Pathway: Vitamin B6 metabolism - Synechococcus sp. PCC 6312
KEGG pathway syne00750
Organism: Synechococcus sp. PCC 6312 (Prokaryotes > Bacteria > Cyanobacteriota > Synechococcus)
Projected from a reference pathway through KEGG orthologs, so not all of it need apply to this organism.
Class: Metabolism > Metabolism of cofactors and vitamins

Reactions
- 3-Amino-2-oxopropyl phosphate => Pyridoxine phosphate. 3-Amino-2-oxopropyl phosphate + 1-Deoxy-D-xylulose 5-phosphate <=> Pyridoxine phosphate + Orthophosphate + 2 H2O (R05838, EC 2.6.99.2). Catalysed by pyridoxine 5-phosphate synthase: Syn6312_2558.
- Pyridoxine phosphate => Pyridoxal phosphate. Pyridoxine phosphate + Oxygen <=> Hydrogen peroxide + Pyridoxal phosphate (R00278, EC 1.4.3.5). Catalysed by pyridoxamine 5'-phosphate oxidase: Syn6312_3204.
- O-Phospho-4-hydroxy-L-threonine => 4-Hydroxy-L-threonine. O-Phospho-4-hydroxy-L-threonine + H2O <=> 4-Hydroxy-L-threonine + Orthophosphate (R05086, EC 4.2.3.1). Catalysed by threonine synthase: Syn6312_0385, Syn6312_1017.
- Pyridoxine <=> Pyridoxal. Pyridoxine + Oxygen <=> Pyridoxal + Hydrogen peroxide (R01711, EC 1.4.3.5). Catalysed by pyridoxamine 5'-phosphate oxidase: Syn6312_3204.
- Pyridoxamine phosphate => Pyridoxal phosphate. Pyridoxamine phosphate + H2O + Oxygen <=> Pyridoxal phosphate + Ammonia + Hydrogen peroxide (R00277, EC 1.4.3.5). Catalysed by pyridoxamine 5'-phosphate oxidase: Syn6312_3204.
- Pyridoxamine <=> Pyridoxal. Pyridoxamine + H2O + Oxygen <=> Pyridoxal + Ammonia + Hydrogen peroxide (R01710, EC 1.4.3.5). Catalysed by pyridoxamine 5'-phosphate oxidase: Syn6312_3204.
